One subsystem of GCF_017165195.1 (allons42/eBiota), a genome-scale metabolic model of an organism or community that the file does not name: 13 reactions and 15 genes.
The model file names no subsystems; reactions are grouped by the subsystem or pathway that their identifiers have in BiGG, VMH, KEGG or MetaCyc, so a group may be only a fragment of its pathway.

reaction | equation | compartment | EC | gene rule | PMID
Sedoheptulose 1,7-bisphosphate D-glyceraldehyde-3-phosphate-lyase | Sedoheptulose 1,7-bisphosphate ⇌ Dihydroxyacetone phosphate + D-Erythrose 4-phosphate | cytosol | 4.1.2.13 | WP_006398409.1 | -
Transaldolase | Glyceraldehyde 3-phosphate + Sedoheptulose 7-phosphate ⇌ D-Erythrose 4-phosphate + D-Fructose 6-phosphate | cytosol | 2.2.1.2 | WP_206380651.1 | -
Transketolase | D-Erythrose 4-phosphate + D-Xylulose 5-phosphate ⇌ D-Fructose 6-phosphate + Glyceraldehyde 3-phosphate | cytosol | 2.2.1.1 | WP_006397969.1 or WP_035954063.1 or WP_048805277.1 or (WP_006397969.1 and WP_035954063.1) | -
Transketolase | Alpha-D-Ribose 5-phosphate + D-Xylulose 5-phosphate ⇌ Glyceraldehyde 3-phosphate + Sedoheptulose 7-phosphate | cytosol | 2.2.1.1 | WP_006397969.1 or WP_035954063.1 or WP_048805277.1 or (WP_006397969.1 and WP_035954063.1) | -
Glucose 6-phosphate dehydrogenase | D-Glucose 6-phosphate + NADP+ ⇌ 6-phospho-D-glucono-1,5-lactone + H+ + NADPH | cytosol | 1.1.1.49 | WP_006397286.1 or WP_006400816.1 | -
6-phosphogluconolactonase | 6-phospho-D-glucono-1,5-lactone + H2O → 6-Phospho-D-gluconate + H+ | cytosol | 3.1.1.31 | WP_105751623.1 or WP_206380557.1 | -
6-phosphogluconate dehydratase | 6-Phospho-D-gluconate → 2-Dehydro-3-deoxy-D-gluconate 6-phosphate + H2O | cytosol | 4.2.1.12 | WP_006400337.1 | -
2-dehydro-3-deoxy-phosphogluconate aldolase | 2-Dehydro-3-deoxy-D-gluconate 6-phosphate → Glyceraldehyde 3-phosphate + Pyruvate | cytosol | 4.1.2.55 | WP_006400336.1 | -
Phosphogluconate dehydrogenase | 6-Phospho-D-gluconate + NADP+ → CO2 + NADPH + D-Ribulose 5-phosphate | cytosol | 1.1.1.44 | WP_006414552.1 | -
Ribulose 5-phosphate 3-epimerase | D-Ribulose 5-phosphate ⇌ D-Xylulose 5-phosphate | cytosol | 5.1.3.1 | WP_105814783.1 | -
Ribose-5-phosphate isomerase | Alpha-D-Ribose 5-phosphate ⇌ D-Ribulose 5-phosphate | cytosol | 5.3.1.6 | WP_105790129.1 | -
Glucose 6 phosphate isomerase | D-Glucose 6-phosphate ⇌ Beta D glucose 6 phosphate | cytosol | 5.3.1.9 | WP_012213192.1 | -
Beta-D-Glucose-6-phosphate NADP+ 1-oxoreductase | NADP+ + Beta D glucose 6 phosphate → 6-phospho-D-glucono-1,5-lactone + H+ + NADPH | cytosol | 1.1.1.49 | WP_006397286.1 or WP_006400816.1 | -

Subsystem: Pentose phosphate pathway